One subsystem of W290_S156.asm1 (Gibbons-Lab/2023_cdiff_venturelli), a genome-scale metabolic model of an organism or community that the file does not name: 7 reactions and 5 genes.
The model file names no subsystems; reactions are grouped by the subsystem or pathway that their identifiers have in BiGG, VMH, KEGG or MetaCyc, so a group may be only a fragment of its pathway.

reaction | equation | compartment | EC | gene rule | PMID
3-Aminopropanoate 2-oxoglutarate aminotransferase | 2-Oxoglutarate + Beta-Alanine <=> L-Glutamate + Malonate semialdehyde | cytosol | - | W290_S156_k141_133_81 | -
MSADC | H+ + Malonate semialdehyde <=> Acetaldehyde + CO2 | cytosol | - | - | -
A4GA | 4-Aminobutanoate + Glyoxylate => Glycine + Succinic semialdehyde | cytosol | - | W290_S156_k141_94_15 | -
A4PA | 4-Aminobutanoate + Pyruvate => L-Alanine + Succinic semialdehyde | cytosol | - | W290_S156_k141_94_15 | -
Acetamidase | Acetamide + H2O => Acetate + Ammonium | cytosol | 3.5.1.4 | W290_S156_k141_104_50 | -
Aspartate 4-decarboxylase | L-Aspartate + H+ => L-Alanine + CO2 | cytosol | 4.1.1.12 | W290_S156_k141_153_5 | -
Serine-pyruvate aminotransferase | Pyruvate + L-Serine => L-Alanine + Hydroxypyruvate | cytosol | 2.6.1.51 | W290_S156_k141_99_41 | -

Genes: W290_S156_k141_133_81, W290_S156_k141_94_15, W290_S156_k141_104_50, W290_S156_k141_153_5, W290_S156_k141_99_41

Subsystem: Alanine, aspartate and glutamate metabolism